Fructose and mannose metabolism in Saccharomyces cerevisiae S288C
Subsystem of The Consensus Genome-Scale Metabolic Model of Yeast (hongzhonglu/digital_cell_course), a genome-scale metabolic model of Saccharomyces cerevisiae S288C. It holds 5 reactions and 5 genes.

1. mannose-1-phosphate guanylyltransferase, EC 2.7.7.13
   D-mannose 1-phosphate + GTP + H+ => diphosphate + GDP-alpha-D-mannose  (cytoplasm)
   Genes: PSA1

2. phosphomannomutase, EC 5.4.2.8
   D-mannose 1-phosphate <=> D-mannose 6-phosphate  (cytoplasm)
   Genes: SEC53

3. mannose-6-phosphate isomerase, EC 5.3.1.8
   D-mannose 6-phosphate <=> D-fructose 6-phosphate  (cytoplasm)
   Genes: PMI40
   Note: alternative MetaNetX ID MNXR124423 (PR #220)

4. fructose-1-phosphate kinase
   ATP + D-fructose 1-phosphate => ADP + D-fructose 1,6-bisphosphate + H+  (cytoplasm)

5. D-glyceraldehyde kinase, EC 2.7.1.28
   ATP + D-glyceraldehyde => ADP + glyceraldehyde 3-phosphate + H+  (cytoplasm)
   Genes: DAK1 or DAK2
   Note: New rxns from databases curation (PR #304)